De Novo Triacylglycerol Biosynthesis TG(20:0/18:0/8:0) (SMP0100986, PW102026)

Organism: Mus musculus
Category: Metabolic
Propagated by homology from PW027070

Description
A triglyceride (TG, triacylglycerol, TAG, or triacylglyceride) is an ester derived from glycerol and three fatty acids. Triglycerides are the main constituents of body fat in humans and other animals, as well as vegetable fat. They are also present in the blood to enable the bidirectional transference of adipose fat and blood glucose from the liver, and are a major component of human skin oils (Wikipedia). De novo biosynthesis of triglycerides is also known as the phosphatidic acid pathway, and it is mainly associated with the liver and adipose tissue. All membrane-localized enzymes are coloured dark green in the image. First, dihydroxyacetone phosphate (or glycerone phosphate) from glycolysis is used by the cytosolic enzyme glycerol-3-phosphate dehydrogenase [NAD(+)] to synthesize sn-glycerol 3-phosphate. Second, the mitochondrial outer membrane enzyme glycerol-3-phosphate acyltransferase esterifies an acyl-group to the sn-1 position of sn-glycerol 3-phosphate to form 1-acyl-sn-glycerol 3-phosphate (lysophosphatidic acid or LPA). The next three steps are localized to the endoplasmic reticulum membrane. The enzyme 1-acyl-sn-glycerol-3-phosphate acyltransferase converts LPA into phosphatidic acid (1,2-diacyl-sn-glycerol 3-phosphate) by esterifying an acyl-group to the sn-2 position of the glycerol backbone. Next, magnesium-dependent phosphatidate phosphatase catalyzes the conversion of phosphatidic acid into diacylglycerol. Last, the enzyme diacylglycerol O-acyltransferase synthesizes triacylglycerol from diacylglycerol and a fatty acyl-CoA.

Proteins
Diacylglycerol O-acyltransferase 1 (Dgat1, Q9Z2A7); Glycerol-3-phosphate acyltransferase 1, mitochondrial (Gpam, Q61586); Phosphatidate phosphatase LPIN1 (Lpin1, Q91ZP3); 1-acyl-sn-glycerol-3-phosphate acyltransferase beta (Agpat2, Q8K3K7); Glycerol-3-phosphate dehydrogenase [NAD(+)], cytoplasmic (Gpd1, P13707)

Metabolites
Coenzyme A; DG(20:0/18:0/0:0); Dihydroxyacetone phosphate; Eicosanoyl-CoA; Glycerol 3-phosphate; Hydrogen Ion; LPA(20:0/0:0); NAD; NADH; Octanoyl-CoA; PA(20:0/18:0); Phosphate; Stearoyl-CoA; TG(20:0/18:0/8:0); Water

Steps
1. NADH + Dihydroxyacetone phosphate + Hydrogen Ion => NAD + Glycerol 3-phosphate; enzyme: Glycerol-3-phosphate dehydrogenase [NAD(+)], cytoplasmic (Gpd1)
2. Eicosanoyl-CoA + Glycerol 3-phosphate => Coenzyme A + LPA(20:0/0:0); enzyme: Glycerol-3-phosphate acyltransferase 1, mitochondrial (Gpam)
3. Transport: LPA(20:0/0:0) [Mitochondrial Outer Membrane] => LPA(20:0/0:0) [Endoplasmic Reticulum Membrane]
4. LPA(20:0/0:0) + Stearoyl-CoA => Coenzyme A + PA(20:0/18:0); enzyme: 1-acyl-sn-glycerol-3-phosphate acyltransferase beta (Agpat2)
5. Water + PA(20:0/18:0) => DG(20:0/18:0/0:0) + Phosphate; enzyme: Phosphatidate phosphatase LPIN1 (Lpin1)
6. DG(20:0/18:0/0:0) + Octanoyl-CoA => Coenzyme A + TG(20:0/18:0/8:0); enzyme: Diacylglycerol O-acyltransferase 1 (Dgat1)

Linked pathways
Glycolysis via Dihydroxyacetone phosphate